One subsystem of AGORA2 Streptococcus agalactiae BSU178, a genome-scale metabolic model of Streptococcus agalactiae BSU178, version 2.01: 4 reactions and 4 genes.

reaction | equation | compartment | EC | gene rule | PMID
GTP Cyclohydrolase I | GTP + Water → 7,8-dihydroneopterin 3-triphosphate(4-) + Formate + proton | cytosol | 3.5.4.16 | 1154829.3.1583_1.peg | -
Tetrahydrobiopterin-4A-Carbinolamine Dehydratase | 4a-hydroxytetrahydrobiopterin → 6,7-dihydrobiopterin + Water | cytosol | - | WP_000403396.1 | -
6, 7-Dihydropteridine Reductase | 6,7-dihydrobiopterin + proton + Nicotinamide adenine dinucleotide - reduced → Nicotinamide adenine dinucleotide + 5,6,7,8-tetrahydrobiopterin | cytosol | 1.5.1.34 | SAG0104_RS112265 or SAG0104_RS121930 | -
NADPH:6, 7-Dihydropteridine Oxidoreductase Ec:1.5.1.34 | 6,7-dihydrobiopterin + proton + Nicotinamide adenine dinucleotide phosphate - reduced → Nicotinamide adenine dinucleotide phosphate + 5,6,7,8-tetrahydrobiopterin | cytosol | - | SAG0104_RS112265 or SAG0104_RS121930 | -

Genes: SAG0104_RS112265, SAG0104_RS121930, 1154829.3.1583_1.peg, WP_000403396.1

Subsystem: Tetrahydrobiopterin metabolism